Path2Models BMID000000140271: Histidine metabolism
Organism: Ferrimonas balearica (strain DSM 9799 / CCM 4581 / PAT)
20 reactions and 31 genes.
The model assigns no subsystems; reactions are grouped by the KEGG pathway of their KEGG reaction, so a group may be only a fragment of its pathway. Arrows are two-way because the pipeline did not curate directions.

1. 4-imidazolone-5-propanoate amidohydrolase (MNXR55662_i), EC 3.5.2.7
   H(+) + H2O + 4-Imidazolone-5-propanoate <-> H(+) + N-formimidoyl-L-glutamate(1-)  (intracellular)
   Genes: hutI or MetaCyc_GHY2_3916_MONOMER

2. N-Formimino-L-glutamate formiminohydrolase (MNXR33152_i), EC 3.5.3.8
   H2O + N-formimidoyl-L-glutamate(1-) <-> formamide + L-glutamate  (intracellular)
   Genes: MetaCyc_GHY2_3682_MONOMER

3. 5-Amino-2-oxopentanoate:2-oxoglutarate aminotransferase (MNXR31722_i), EC 2.6.1.9
   3-(imidazol-4-yl)-2-oxopropyl phosphate(2-) + L-glutamate <-> L-histidinol phosphate(1-) + 2-oxoglutarate  (intracellular)
   Genes: hisC or hisC or FBAL_RS18180 or MetaCyc_GHY2_1762_MONOMER or MetaCyc_GHY2_2007_MONOMER

4. R00270 (MNXR14553_i)
   H(+) + H2O + 4-oxoglutaramate <-> H(+) + NH4(+) + 2-oxoglutarate  (intracellular)

5. L-histidine ammonia-lyase (urocanate-forming) (MNXR2963_i), EC 4.3.1.3
   NH4(+) + trans-urocanate <-> L-histidine zwitterion  (intracellular)
   Genes: FBAL_RS16080 or hutH or MetaCyc_GHY2_3272_MONOMER or MetaCyc_GHY2_3913_MONOMER

6. L-histidinal:NAD+ oxidoreductase (MNXR59227_i), EC 1.1.1.23
   H2O + L-histidinal + NAD(+) <-> 2 H(+) + NADH(2-) + L-histidine zwitterion  (intracellular)
   Genes: hisD or MetaCyc_GHY2_1763_MONOMER

7. Imidazole acetaldehyde:NAD+ oxidoreductase (MNXR3098_i), EC 1.2.1.3
   2 H(+) + NADH(2-) + imidazole-4-acetate <-> imidazole-4-acetaldehyde + H2O + NAD(+)  (intracellular)
   Genes: exaC or MetaCyc_GHY2_979_MONOMER or MetaCyc_GHY2_1191_MONOMER

8. L-Histidinol:NAD+ oxidoreductase (MNXR58251_i), EC 1.1.1.23
   H(+) + NADH(2-) + L-histidinal <-> L-histidinol(1+) + NAD(+)  (intracellular)
   Genes: hisD or MetaCyc_GHY2_1763_MONOMER

9. L-Histidinol-phosphate phosphohydrolase (MNXR2969_i), EC 3.1.3.15
   L-histidinol(1+) + phosphate <-> L-histidinol phosphate(1-) + H2O  (intracellular)
   Genes: hisB or MetaCyc_GHY2_1761_MONOMER

10. N-Formimino-L-glutamate iminohydrolase (MNXR2274_i), EC 3.5.3.13
   H2O + N-formimidoyl-L-glutamate(1-) <-> N-formyl-L-glutamate(2-) + NH4(+)  (intracellular)

11. N-Formyl-L-glutamate amidohydrolase (MNXR31971_i), EC 3.5.1.68
   formate + L-glutamate <-> N-formyl-L-glutamate(2-) + H2O  (intracellular)

12. R04558 (MNXR31741_i), EC 2.4.2.-, 4.1.3.-
   H(+) + D-erythro-1-(imidazol-4-yl)glycerol 3-phosphate(2-) + 5-amino-1-(5-phospho-D-ribosyl)imidazole-4-carboxamide(2-) + L-glutamate <-> 5-[(5-phospho-1-deoxy-D-ribulos-1-ylimino)methylamino]-1-(5-phospho-D-ribosyl)imidazole-4-carboxamide + L-glutamine zwitterion  (intracellular)
   Genes: hisF or hisH or MetaCyc_GHY2_1758_MONOMER or MetaCyc_GHY2_1760_MONOMER

13. N-(5'-Phospho-D-ribosylformimino)-5-amino-1- (5''-phospho-D-ribosyl)-4-imidazolecarboxamide ketol-isomerase (MNXR4439_i), EC 5.3.1.16
   1-(5-phospho-D-ribosyl)-5-[(5-phospho-D-ribosylamino)methylideneamino]imidazole-4-carboxamide(4-) <-> 5-[(5-phospho-1-deoxy-D-ribulos-1-ylimino)methylamino]-1-(5-phospho-D-ribosyl)imidazole-4-carboxamide  (intracellular)
   Genes: hisA or MetaCyc_GHY2_1759_MONOMER

14. 4,5-Dihydro-4-oxo-5-imidazolepropanoate hydro-lyase (MNXR56038_i), EC 4.2.1.49
   H(+) + 4-Imidazolone-5-propanoate <-> H(+) + H2O + trans-urocanate  (intracellular)
   Genes: hutU or MetaCyc_GHY2_3914_MONOMER

15. 1-(5-phospho-D-ribosyl)-ATP:diphosphate phospho-alpha-D-ribosyl-transferase (MNXR55088_i), EC 2.4.2.17
   ATP + 5-phosphoribosyl diphosphate <-> diphosphate(3-) + 1-(5-phospho-D-ribosyl)-ATP  (intracellular)
   Genes: hisG or MetaCyc_GHY2_1764_MONOMER

16. Phosphoribosyl-ATP pyrophosphohydrolase (MNXR4426_i), EC 3.6.1.31
   H(+) + diphosphate(3-) + 1-(5-phosphoribosyl)-5'-AMP <-> 1-(5-phospho-D-ribosyl)-ATP + H2O  (intracellular)
   Genes: hisIE or MetaCyc_GHY2_1757_MONOMER

17. D-erythro-1-(Imidazol-4-yl)glycerol 3-phosphate hydro-lyase (MNXR3090_i), EC 4.2.1.19
   3-(imidazol-4-yl)-2-oxopropyl phosphate(2-) + H2O <-> D-erythro-1-(imidazol-4-yl)glycerol 3-phosphate(2-)  (intracellular)
   Genes: hisB or MetaCyc_GHY2_1761_MONOMER

18. 1-(5-phospho-D-ribosyl)-AMP 1,6-hydrolase (MNXR4424_i), EC 3.5.4.19
   1-(5-phospho-D-ribosyl)-5-[(5-phospho-D-ribosylamino)methylideneamino]imidazole-4-carboxamide(4-) <-> 1-(5-phosphoribosyl)-5'-AMP + H2O  (intracellular)
   Genes: hisIE or MetaCyc_GHY2_1757_MONOMER

19. N-Formyl-L-aspartate amidohydrolase (MNXR6633_i), EC 3.5.1.15, 3.5.1.8
   H2O + N-formyl-L-aspartate(2-) <-> formate + L-aspartate(1-)  (intracellular)
   Genes: FBAL_RS12570

20. R04282 (MNXR59621_i)
   H(+) + H2O + 4-Imidazolone-5-propanoate <-> H(+) + formyl-isoglutamine  (intracellular)

Genes: hutI, MetaCyc_GHY2_3916_MONOMER, hutU, MetaCyc_GHY2_3914_MONOMER, FBAL_RS16080, hutH, MetaCyc_GHY2_3272_MONOMER, MetaCyc_GHY2_3913_MONOMER, exaC, MetaCyc_GHY2_979_MONOMER, MetaCyc_GHY2_1191_MONOMER, hisG, MetaCyc_GHY2_1764_MONOMER, hisD, MetaCyc_GHY2_1763_MONOMER, hisB, MetaCyc_GHY2_1761_MONOMER, hisC, FBAL_RS18180, MetaCyc_GHY2_1762_MONOMER, MetaCyc_GHY2_2007_MONOMER, hisA, MetaCyc_GHY2_1759_MONOMER, hisIE, MetaCyc_GHY2_1757_MONOMER, hisF, hisH, MetaCyc_GHY2_1758_MONOMER, MetaCyc_GHY2_1760_MONOMER, FBAL_RS12570, MetaCyc_GHY2_3682_MONOMER